A KEGG organism pathway
Organism: Paenibacillus nitricinens (Prokaryotes > Bacteria > Bacilli > Paenibacillus)
Projected from a reference pathway through KEGG orthologs, so not all of it need apply to this organism.
Only part of this genome's gene assignments is listed here.

Reaction sequence 1 (genes listed for only part of it):
Step 1: D-Fructose 6-phosphate <=> D-Glucosamine 6-phosphate. Reaction R00768.
Step 2: D-Glucosamine 6-phosphate <=> alpha-D-Glucosamine 1-phosphate. Reaction R02060.
Step 3: alpha-D-Glucosamine 1-phosphate <=> N-Acetyl-alpha-D-glucosamine 1-phosphate. Acetyl-CoA + alpha-D-Glucosamine 1-phosphate <=> CoA + N-Acetyl-alpha-D-glucosamine 1-phosphate (R05332, EC 2.3.1.157). Catalysed by bifunctional UDP-N-acetylglucosamine pyrophosphorylase / glucosamine-1-phosphate N-acetyltransferase: glmU (ACN6KS_00235).
Step 4: N-Acetyl-alpha-D-glucosamine 1-phosphate <=> UDP-N-acetyl-alpha-D-glucosamine. UTP + N-Acetyl-alpha-D-glucosamine 1-phosphate <=> Diphosphate + UDP-N-acetyl-alpha-D-glucosamine (R00416, EC 2.7.7.23). Catalysed by bifunctional UDP-N-acetylglucosamine pyrophosphorylase / glucosamine-1-phosphate N-acetyltransferase: glmU.

Reaction sequence 2 (genes listed for only part of it):
Step 1: beta-D-Glucose 6-phosphate <=> D-Glucono-1,5-lactone 6-phosphate. Reaction R02736 or R10907.
Step 2: D-Glucono-1,5-lactone 6-phosphate <=> 6-Phospho-D-gluconate. Reaction R02035.
Step 3: 6-Phospho-D-gluconate <=> D-Ribulose 5-phosphate. 6-Phospho-D-gluconate + NADP+ <=> D-Ribulose 5-phosphate + CO2 + NADPH + H+ (R01528, EC 1.1.1.44). Catalysed by 6-phosphogluconate dehydrogenase: gndA (ACN6KS_11835), gnd (ACN6KS_16815). Alternatively: 6-Phospho-D-gluconate + NAD+ <=> D-Ribulose 5-phosphate + CO2 + NADH + H+ (R10221, EC 1.1.1.343). Catalysed by 6-phosphogluconate dehydrogenase: gndA, gnd.

Further reactions:
- Acetyl-[acyl-carrier protein] + Malonyl-[acyl-carrier protein] <=> Acetoacetyl-[acp]. Acetyl-[acyl-carrier protein] + Malonyl-[acyl-carrier protein] <=> Acetoacetyl-[acp] + CO2 + Acyl-carrier protein (R04355, EC 2.3.1.179). Catalysed by 3-oxoacyl-[acyl-carrier-protein] synthase II: fabF (ACN6KS_13090).
- Butyryl-[acp] + Malonyl-[acyl-carrier protein] <=> 3-Oxohexanoyl-[acp]. Butyryl-[acp] + Malonyl-[acyl-carrier protein] <=> 3-Oxohexanoyl-[acp] + CO2 + Acyl-carrier protein (R04952, EC 2.3.1.179). Catalysed by 3-oxoacyl-[acyl-carrier-protein] synthase II: fabF.
- Hexanoyl-[acp] + Malonyl-[acyl-carrier protein] <=> 3-Oxooctanoyl-[acp]. Hexanoyl-[acp] + Malonyl-[acyl-carrier protein] <=> 3-Oxooctanoyl-[acp] + CO2 + Acyl-carrier protein (R04957, EC 2.3.1.179). Catalysed by 3-oxoacyl-[acyl-carrier-protein] synthase II: fabF.
- Octanoyl-[acp] + Malonyl-[acyl-carrier protein] <=> 3-Oxodecanoyl-[acp]. Octanoyl-[acp] + Malonyl-[acyl-carrier protein] <=> 3-Oxodecanoyl-[acp] + CO2 + Acyl-carrier protein (R04960, EC 2.3.1.179). Catalysed by 3-oxoacyl-[acyl-carrier-protein] synthase II: fabF.
- Decanoyl-[acp] + Malonyl-[acyl-carrier protein] <=> 3-Oxododecanoyl-[acp]. Decanoyl-[acp] + Malonyl-[acyl-carrier protein] <=> 3-Oxododecanoyl-[acp] + CO2 + Acyl-carrier protein (R04963, EC 2.3.1.179). Catalysed by 3-oxoacyl-[acyl-carrier-protein] synthase II: fabF.
- Dodecanoyl-[acyl-carrier protein] + Malonyl-[acyl-carrier protein] <=> 3-Oxotetradecanoyl-[acp]. Dodecanoyl-[acyl-carrier protein] + Malonyl-[acyl-carrier protein] <=> 3-Oxotetradecanoyl-[acp] + CO2 + Acyl-carrier protein (R04726, EC 2.3.1.179). Catalysed by 3-oxoacyl-[acyl-carrier-protein] synthase II: fabF.
- Tetradecanoyl-[acp] + Malonyl-[acyl-carrier protein] <=> 3-Oxohexadecanoyl-[acp]. Tetradecanoyl-[acp] + Malonyl-[acyl-carrier protein] <=> 3-Oxohexadecanoyl-[acp] + CO2 + Acyl-carrier protein (R04968, EC 2.3.1.179). Catalysed by 3-oxoacyl-[acyl-carrier-protein] synthase II: fabF.
- Acetyl-CoA <=> Malonyl-CoA. ATP + Acetyl-CoA + HCO3- <=> ADP + Orthophosphate + Malonyl-CoA (R00742, EC 6.4.1.2). Catalysed by acetyl-CoA carboxylase, biotin carboxylase subunit: accC (ACN6KS_21405).
- Acetaldehyde <=> Acetyl-CoA. Acetaldehyde + CoA + NAD+ <=> Acetyl-CoA + NADH + H+ (R00228, EC 1.2.1.10). Catalysed by acetaldehyde dehydrogenase / alcohol dehydrogenase: adhE (ACN6KS_21595).
- Succinate <=> Succinyl-CoA. ATP + Succinate + CoA <=> ADP + Orthophosphate + Succinyl-CoA (R00405, EC 6.2.1.5). Catalysed by succinyl-CoA synthetase alpha subunit: sucD (ACN6KS_18265); succinyl-CoA synthetase beta subunit: sucC (ACN6KS_18270).
- 2-Oxoglutarate <=> Isocitrate. Isocitrate + NADP+ <=> 2-Oxoglutarate + CO2 + NADPH + H+ (R00267, EC 1.1.1.42). Catalysed by isocitrate dehydrogenase: icd (ACN6KS_09295).
- Isocitrate <=> Oxalosuccinate. Isocitrate + NADP+ <=> Oxalosuccinate + NADPH + H+ (R01899, EC 1.1.1.42). Catalysed by isocitrate dehydrogenase: icd.
- Oxalosuccinate <=> 2-Oxoglutarate. Oxalosuccinate <=> 2-Oxoglutarate + CO2 (R00268, EC 1.1.1.42). Catalysed by isocitrate dehydrogenase: icd.
- 3-Phospho-D-glyceroyl phosphate <=> D-Glyceraldehyde 3-phosphate. D-Glyceraldehyde 3-phosphate + Orthophosphate + NAD+ <=> 3-Phospho-D-glyceroyl phosphate + NADH + H+ (R01061, EC 1.2.1.12). Catalysed by glyceraldehyde 3-phosphate dehydrogenase (phosphorylating): gap (ACN6KS_00915).
- D-Glyceraldehyde 3-phosphate <=> Glycerone phosphate (R01015, EC 5.3.1.1). Catalysed by triosephosphate isomerase (TIM): tpiA (ACN6KS_00925).
- L-Methionine <=> S-Adenosyl-L-methionine. Orthophosphate + Diphosphate + S-Adenosyl-L-methionine <=> ATP + L-Methionine + H2O (R00177, EC 2.5.1.6). Catalysed by S-adenosylmethionine synthetase: metK (ACN6KS_28255).
- 5'-Phosphoribosyl-N-formylglycinamide <=> 2-(Formamido)-N1-(5'-phosphoribosyl)acetamidine. ATP + 5'-Phosphoribosyl-N-formylglycinamide + L-Glutamine + H2O <=> ADP + Orthophosphate + 2-(Formamido)-N1-(5'-phosphoribosyl)acetamidine + L-Glutamate (R04463, EC 6.3.5.3). Catalysed by phosphoribosylformylglycinamidine synthase subunit PurL: purL (ACN6KS_03430).
- 2-(Formamido)-N1-(5'-phosphoribosyl)acetamidine <=> Aminoimidazole ribotide. ATP + 2-(Formamido)-N1-(5'-phosphoribosyl)acetamidine <=> ADP + Orthophosphate + Aminoimidazole ribotide (R04208, EC 6.3.3.1). Catalysed by phosphoribosylformylglycinamidine cyclo-ligase: purM (ACN6KS_03445).
- 1-(5'-Phosphoribosyl)-5-amino-4-(N-succinocarboxamide)-imidazole <=> 1-(5'-Phosphoribosyl)-5-amino-4-imidazolecarboxamide. 1-(5'-Phosphoribosyl)-5-amino-4-(N-succinocarboxamide)-imidazole <=> Fumarate + 1-(5'-Phosphoribosyl)-5-amino-4-imidazolecarboxamide (R04559, EC 4.3.2.2). Catalysed by adenylosuccinate lyase: purB (ACN6KS_03410).
- Pyruvate <=> (S)-2-Acetolactate. (S)-2-Acetolactate + CO2 <=> 2 Pyruvate (R00226, EC 2.2.1.6). Catalysed by acetolactate synthase I/III small subunit: ilvN (ACN6KS_06650).
- 2-Oxobutanoate <=> (S)-2-Aceto-2-hydroxybutanoate. Pyruvate + 2-Oxobutanoate <=> (S)-2-Aceto-2-hydroxybutanoate + CO2 (R08648, EC 2.2.1.6). Catalysed by acetolactate synthase I/III small subunit: ilvN.
- Phosphoenolpyruvate <=> Pyruvate. ATP + Pyruvate <=> ADP + Phosphoenolpyruvate (R00200, EC 2.7.1.40). Catalysed by pyruvate kinase: pyk (ACN6KS_09260).
- 3-(Imidazol-4-yl)-2-oxopropyl phosphate <=> L-Histidinol phosphate. L-Histidinol phosphate + 2-Oxoglutarate <=> 3-(Imidazol-4-yl)-2-oxopropyl phosphate + L-Glutamate (R03243, EC 2.6.1.9). Catalysed by histidinol-phosphate aminotransferase: hisC (ACN6KS_20400).
- L-Glutamate <=> L-Glutamyl-tRNA(Glu). tRNA(Glu) + L-Glutamate + ATP <=> L-Glutamyl-tRNA(Glu) + Diphosphate + AMP (R05578, EC 6.1.1.24). Catalysed by nondiscriminating glutamyl-tRNA synthetase: gltX (ACN6KS_27625).
- L-Glutamyl-tRNA(Glu) <=> (S)-4-Amino-5-oxopentanoate. L-Glutamyl-tRNA(Glu) + NADPH + H+ <=> (S)-4-Amino-5-oxopentanoate + tRNA(Glu) + NADP+ (R04109, EC 1.2.1.70). Catalysed by glutamyl-tRNA reductase: hemA (ACN6KS_24230).
- Glycine <=> Ammonia. Glycine + Tetrahydrofolate + NAD+ <=> 5,10-Methylenetetrahydrofolate + Ammonia + CO2 + NADH + H+ (R01221, EC 1.4.1.27). Catalysed by glycine cleavage system T protein (aminomethyltransferase): gcvT (ACN6KS_27920).
- Malonyl-[acp] methyl ester <=> 3-Ketoglutaryl-[acp] methyl ester. Malonyl-[acp] methyl ester + Malonyl-[acyl-carrier protein] <=> 3-Ketoglutaryl-[acp] methyl ester + CO2 + Acyl-carrier protein (R10115, EC 2.3.1.179). Catalysed by 3-oxoacyl-[acyl-carrier-protein] synthase II: fabF.
- Glutaryl-[acp] methyl ester <=> 3-Ketopimeloyl-[acp] methyl ester. Glutaryl-[acp] methyl ester + Malonyl-[acyl-carrier protein] <=> 3-Ketopimeloyl-[acp] methyl ester + CO2 + Acyl-carrier protein (R10119, EC 2.3.1.179). Catalysed by 3-oxoacyl-[acyl-carrier-protein] synthase II: fabF.
- 6,7-Dimethyl-8-(D-ribityl)lumazine <=> Riboflavin. 2 6,7-Dimethyl-8-(D-ribityl)lumazine <=> Riboflavin + 5-Amino-6-(1-D-ribitylamino)uracil (R00066, EC 2.5.1.9). Catalysed by riboflavin synthase: ribE (ACN6KS_20735).
- 4-Phospho-L-aspartate <=> L-Aspartate 4-semialdehyde. L-Aspartate 4-semialdehyde + Orthophosphate + NADP+ <=> 4-Phospho-L-aspartate + NADPH + H+ (R02291, EC 1.2.1.11). Catalysed by aspartate-semialdehyde dehydrogenase: asd (ACN6KS_12430).
- (2S,4S)-4-Hydroxy-2,3,4,5-tetrahydrodipicolinate <=> 2,3,4,5-Tetrahydrodipicolinate. 2,3,4,5-Tetrahydrodipicolinate + NAD+ + H2O <=> (2S,4S)-4-Hydroxy-2,3,4,5-tetrahydrodipicolinate + NADH + H+ (R04198, EC 1.17.1.8). Catalysed by 4-hydroxy-tetrahydrodipicolinate reductase: dapB (ACN6KS_20295).
- (2S,4S)-4-Hydroxy-2,3,4,5-tetrahydrodipicolinate <=> 2,3,4,5-Tetrahydrodipicolinate. 2,3,4,5-Tetrahydrodipicolinate + NADP+ + H2O <=> (2S,4S)-4-Hydroxy-2,3,4,5-tetrahydrodipicolinate + NADPH + H+ (R04199, EC 1.17.1.8). Catalysed by 4-hydroxy-tetrahydrodipicolinate reductase: dapB.
- D-Xylulose <=> D-Xylulose 5-phosphate. ATP + D-Xylulose <=> ADP + D-Xylulose 5-phosphate (R01639, EC 2.7.1.17). Catalysed by xylulokinase: xylB (ACN6KS_26485).
- 4-Methyl-2-oxopentanoate + Thiamin diphosphate <=> 3-Methyl-1-hydroxybutyl-ThPP + CO2 (R07601, EC 1.2.4.4). Catalysed by 2-oxoisovalerate dehydrogenase E1 component subunit alpha: ACN6KS_21060.
- 3-Methyl-1-hydroxybutyl-ThPP + Enzyme N6-(lipoyl)lysine <=> [Dihydrolipoyllysine-residue (2-methylpropanoyl)transferase] S-(3-methylbutanoyl)dihydrolipoyllysine + Thiamin diphosphate (R07602, EC 1.2.4.4). Catalysed by 2-oxoisovalerate dehydrogenase E1 component subunit alpha: ACN6KS_21060.
- 2-C-Methyl-D-erythritol 2,4-cyclodiphosphate <=> 1-Hydroxy-2-methyl-2-butenyl 4-diphosphate. 2-C-Methyl-D-erythritol 2,4-cyclodiphosphate + 2 Reduced ferredoxin <=> 1-Hydroxy-2-methyl-2-butenyl 4-diphosphate + H2O + 2 Oxidized ferredoxin (R08689, EC 1.17.7.1). Catalysed by (E)-4-hydroxy-3-methylbut-2-enyl-diphosphate synthase: ispG (ACN6KS_24355).
- 2-C-Methyl-D-erythritol 2,4-cyclodiphosphate <=> 1-Hydroxy-2-methyl-2-butenyl 4-diphosphate. 1-Hydroxy-2-methyl-2-butenyl 4-diphosphate + H2O + Oxidized flavodoxin <=> 2-C-Methyl-D-erythritol 2,4-cyclodiphosphate + Reduced flavodoxin (R10859, EC 1.17.7.3). Catalysed by (E)-4-hydroxy-3-methylbut-2-enyl-diphosphate synthase: ispG.
- N-(L-Arginino)succinate <=> L-Arginine + Fumarate. N-(L-Arginino)succinate <=> Fumarate + L-Arginine (R01086, EC 4.3.2.1). Catalysed by argininosuccinate lyase: argH (ACN6KS_28090).
- 7-Carboxy-7-carbaguanine <=> 7-Cyano-7-carbaguanine. 2 ATP + Ammonia + 7-Carboxy-7-carbaguanine <=> 2 AMP + 2 Diphosphate + 7-Cyano-7-carbaguanine (R09978, EC 6.3.4.20). Catalysed by 7-cyano-7-deazaguanine synthase: queC (ACN6KS_15850).
- 7-Cyano-7-carbaguanine <=> 7-Aminomethyl-7-carbaguanine. 7-Aminomethyl-7-carbaguanine + 2 NADP+ <=> 7-Cyano-7-carbaguanine + 2 NADPH + 2 H+ (R07605, EC 1.7.1.13). Catalysed by 7-cyano-7-deazaguanine reductase: queF (ACN6KS_15855).
- 2-Dehydro-3-deoxy-D-arabino-heptonate 7-phosphate <=> 3-Dehydroquinate. 2-Dehydro-3-deoxy-D-arabino-heptonate 7-phosphate <=> 3-Dehydroquinate + Orthophosphate (R03083, EC 4.2.3.4). Catalysed by 3-dehydroquinate synthase: aroB (ACN6KS_20440).
- Acetyl phosphate <=> Acetyl-CoA. Acetyl-CoA + Orthophosphate <=> CoA + Acetyl phosphate (R00230, EC 2.3.1.8). Catalysed by putative phosphotransacetylase: pduL (ACN6KS_17805).
- Acetate <=> Acetyl-CoA. ATP + Acetate + CoA <=> AMP + Diphosphate + Acetyl-CoA (R00235, EC 6.2.1.1). Catalysed by acetyl-CoA synthetase: mbcS (ACN6KS_04170), acsA (ACN6KS_11910).
- Uracil <=> 5,6-Dihydrouracil. 5,6-Dihydrouracil + NAD+ <=> Uracil + NADH + H+ (R00977, EC 1.3.1.1). Catalysed by dihydropyrimidine dehydrogenase (NAD+) subunit PreA: preA (ACN6KS_28835).
- Thymine <=> (R)-5,6-Dihydrothymine. (R)-5,6-Dihydrothymine + NAD+ <=> Thymine + NADH + H+ (R11026, EC 1.3.1.1). Catalysed by dihydropyrimidine dehydrogenase (NAD+) subunit PreA: preA.
- L-Glutamine <=> Carbamoyl phosphate. 2 ATP + L-Glutamine + HCO3- + H2O <=> 2 ADP + Orthophosphate + L-Glutamate + Carbamoyl phosphate (R00575, EC 6.3.5.5). Catalysed by carbamoyl-phosphate synthase large subunit: carB (ACN6KS_22900).
- Orotate + 5-Phospho-alpha-D-ribose 1-diphosphate <=> Orotidine 5'-phosphate. Orotidine 5'-phosphate + Diphosphate <=> Orotate + 5-Phospho-alpha-D-ribose 1-diphosphate (R01870, EC 2.4.2.10). Catalysed by orotate phosphoribosyltransferase: pyrE (ACN6KS_22890).
- L-Threonine <=> 2-Oxobutanoate. L-Threonine <=> 2-Oxobutanoate + Ammonia (R00996, EC 4.3.1.19). Catalysed by threonine dehydratase: ilvA (ACN6KS_03470).
- dTMP <=> dTDP. ATP + dTMP <=> ADP + dTDP (R02094, EC 2.7.4.9). Catalysed by dTMP kinase: tmk (ACN6KS_00135).
- 3-[(1-Carboxyvinyl)oxy]benzoate <=> 6-Amino-6-deoxyfutalosine. S-Adenosyl-L-methionine + 3-[(1-Carboxyvinyl)oxy]benzoate + H2O <=> 6-Amino-6-deoxyfutalosine + L-Methionine + HCO3- (R10667, EC 2.5.1.120). Catalysed by aminodeoxyfutalosine synthase: mqnE (ACN6KS_25445).
- Ammonia <=> L-Glutamine. ATP + L-Glutamate + Ammonia <=> ADP + Orthophosphate + L-Glutamine (R00253, EC 6.3.1.2). Catalysed by glutamine synthetase: glnA (ACN6KS_08290), glnA (ACN6KS_16485).
- L-Tyrosine <=> 3-(4-Hydroxyphenyl)pyruvate. L-Tyrosine + 2-Oxoglutarate <=> 3-(4-Hydroxyphenyl)pyruvate + L-Glutamate (R00734, EC 2.6.1.9). Catalysed by histidinol-phosphate aminotransferase: hisC.
- Iminoaspartate <=> Quinolinate. Quinolinate + 2 H2O + Orthophosphate <=> Iminoaspartate + Glycerone phosphate (R04292, EC 2.5.1.72). Catalysed by quinolinate synthase: nadA (ACN6KS_00345).
- Sarcosine <=> Glycine. Sarcosine + H2O + Oxygen <=> Glycine + Formaldehyde + Hydrogen peroxide (R00610, EC 1.5.3.1). Catalysed by sarcosine oxidase: solA (ACN6KS_14960).
- L-Serine <=> Pyruvate. L-Serine <=> Pyruvate + Ammonia (R00220, EC 4.3.1.19). Catalysed by threonine dehydratase: ilvA.
- L-Glutamate + L-Cysteine <=> gamma-L-Glutamyl-L-cysteine. ATP + L-Glutamate + L-Cysteine <=> ADP + Orthophosphate + gamma-L-Glutamyl-L-cysteine (R00894, EC 6.3.2.2). Catalysed by glutamate---cysteine ligase / glutathione synthase: gshAB (ACN6KS_04125).
- N6-(1,2-Dicarboxyethyl)-AMP <=> AMP. N6-(1,2-Dicarboxyethyl)-AMP <=> Fumarate + AMP (R01083, EC 4.3.2.2). Catalysed by adenylosuccinate lyase: purB.
- Xanthosine 5'-phosphate <=> GMP. ATP + Xanthosine 5'-phosphate + Ammonia <=> AMP + Diphosphate + GMP (R01230, EC 6.3.5.2). Catalysed by GMP synthase (glutamine-hydrolysing): guaA (ACN6KS_03275).
- Xanthosine 5'-phosphate <=> GMP. ATP + Xanthosine 5'-phosphate + L-Glutamine + H2O <=> AMP + Diphosphate + GMP + L-Glutamate (R01231, EC 6.3.5.2). Catalysed by GMP synthase (glutamine-hydrolysing): guaA.
- UMP <=> UDP. ATP + UMP <=> ADP + UDP (R00158, EC 2.7.4.22). Catalysed by uridylate kinase: pyrH (ACN6KS_18040).
- D-Ribulose 5-phosphate + Formaldehyde <=> D-arabino-Hex-3-ulose 6-phosphate (R05338, EC 4.1.2.43). Catalysed by 3-hexulose-6-phosphate synthase: hxlA (ACN6KS_29055).
- (R)-2-Methylmalate <=> 2-Methylmaleate. (R)-2-Methylmalate <=> 2-Methylmaleate + H2O (R03896, EC 4.2.1.35). Catalysed by 3-isopropylmalate/(R)-2-methylmalate dehydratase small subunit: leuD (ACN6KS_20145).
- 2-Methylmaleate <=> D-erythro-3-Methylmalate. 2-Methylmaleate + H2O <=> D-erythro-3-Methylmalate (R03898, EC 4.2.1.35). Catalysed by 3-isopropylmalate/(R)-2-methylmalate dehydratase small subunit: leuD.
- D-erythro-3-Methylmalate <=> 2-Oxobutanoate. 2-Oxobutanoate + CO2 + NADH + H+ <=> D-erythro-3-Methylmalate + NAD+ (R00994, EC 1.1.1.85). Catalysed by 3-isopropylmalate dehydrogenase: leuB (ACN6KS_06755).
- [Protein]-S8-aminomethyldihydrolipoyllysine + Tetrahydrofolate <=> Dihydrolipoylprotein + 5,10-Methylenetetrahydrofolate + Ammonia (R04125, EC 2.1.2.10). Catalysed by glycine cleavage system T protein (aminomethyltransferase): gcvT.
- Phenylpyruvate <=> L-Phenylalanine. L-Phenylalanine + 2-Oxoglutarate <=> Phenylpyruvate + L-Glutamate (R00694, EC 2.6.1.9). Catalysed by histidinol-phosphate aminotransferase: hisC.
- alpha-Isopropylmalate <=> 2-Isopropylmaleate + H2O (R03968, EC 4.2.1.33). Catalysed by 3-isopropylmalate/(R)-2-methylmalate dehydratase small subunit: leuD.
- (2R,3S)-3-Isopropylmalate <=> 2-Isopropylmaleate + H2O (R04001, EC 4.2.1.33). Catalysed by 3-isopropylmalate/(R)-2-methylmalate dehydratase small subunit: leuD.
- (2R,3S)-3-Isopropylmalate <=> (2S)-2-Isopropyl-3-oxosuccinate. (2R,3S)-3-Isopropylmalate + NAD+ <=> (2S)-2-Isopropyl-3-oxosuccinate + NADH + H+ (R04426, EC 1.1.1.85). Catalysed by 3-isopropylmalate dehydrogenase: leuB.
- gamma-L-Glutamyl-L-cysteine <=> Glutathione. ATP + gamma-L-Glutamyl-L-cysteine + Glycine <=> ADP + Orthophosphate + Glutathione (R00497, EC 6.3.2.3). Catalysed by glutamate---cysteine ligase / glutathione synthase: gshAB.
- D-Ribose 5-phosphate + D-Glyceraldehyde 3-phosphate + L-Glutamine <=> Pyridoxal phosphate. D-Ribose 5-phosphate + D-Glyceraldehyde 3-phosphate + L-Glutamine <=> Pyridoxal phosphate + L-Glutamate + 3 H2O + Orthophosphate (R10089, EC 4.3.3.6). Catalysed by pyridoxal 5'-phosphate synthase pdxS subunit: pdxS (ACN6KS_00455).
- Malonyl-[acyl-carrier protein] + Hexadecanoyl-[acp] <=> 3-Oxostearoyl-[acp]. Hexadecanoyl-[acp] + Malonyl-[acyl-carrier protein] <=> 3-Oxostearoyl-[acp] + Acyl-carrier protein + CO2 (R07762, EC 2.3.1.179). Catalysed by 3-oxoacyl-[acyl-carrier-protein] synthase II: fabF.
- Propanoyl-CoA <=> Propanoyl phosphate. Propanoyl-CoA + Orthophosphate <=> Propanoyl phosphate + CoA (R00921, EC 2.3.1.8). Catalysed by putative phosphotransacetylase: pduL.
- L-Glutamate <=> L-Glutamine. L-Glutamine + H2O <=> L-Glutamate + Ammonia (R00256, EC 6.3.5.5). Catalysed by carbamoyl-phosphate synthase large subunit: carB.
- Acetate <=> Acetyl adenylate. ATP + Acetate <=> Diphosphate + Acetyl adenylate (R00316, EC 6.2.1.1). Catalysed by acetyl-CoA synthetase: mbcS, acsA.
- Acetyl adenylate <=> Acetyl-CoA. Acetyl adenylate + CoA <=> AMP + Acetyl-CoA (R00236, EC 6.2.1.1). Catalysed by acetyl-CoA synthetase: mbcS, acsA.
- Phosphoenolpyruvate <=> Pyruvate. Nucleoside triphosphate + Pyruvate <=> NDP + Phosphoenolpyruvate (R02320, EC 2.7.1.40). Catalysed by pyruvate kinase: pyk.
- Itaconate <=> Itaconyl-CoA. ATP + Itaconate + CoA <=> ADP + Orthophosphate + Itaconyl-CoA (R02404, EC 6.2.1.5). Catalysed by succinyl-CoA synthetase alpha subunit: sucD; succinyl-CoA synthetase beta subunit: sucC.
- GDP <=> GTP. GTP + Pyruvate <=> GDP + Phosphoenolpyruvate (R00430, EC 2.7.1.40). Catalysed by pyruvate kinase: pyk.
- Guanine <=> GMP. GMP + Diphosphate <=> Guanine + 5-Phospho-alpha-D-ribose 1-diphosphate (R01229, EC 2.4.2.8). Catalysed by hypoxanthine phosphoribosyltransferase: hpt (ACN6KS_00335).
- Xanthine <=> Xanthosine 5'-phosphate. Xanthosine 5'-phosphate + Diphosphate <=> Xanthine + 5-Phospho-alpha-D-ribose 1-diphosphate (R02142, EC 2.4.2.8). Catalysed by hypoxanthine phosphoribosyltransferase: hpt.
- Tetrahydrofolate <=> 10-Formyltetrahydrofolate. 10-Formyltetrahydrofolate + H2O <=> Formate + Tetrahydrofolate (R00944, EC 3.5.1.10). Catalysed by formyltetrahydrofolate deformylase: purU (ACN6KS_06055).
- dATP <=> dADP. dATP + Pyruvate <=> dADP + Phosphoenolpyruvate (R01138, EC 2.7.1.40). Catalysed by pyruvate kinase: pyk.
- IMP <=> Hypoxanthine. IMP + Diphosphate <=> Hypoxanthine + 5-Phospho-alpha-D-ribose 1-diphosphate (R01132, EC 2.4.2.8). Catalysed by hypoxanthine phosphoribosyltransferase: hpt.
- IMP <=> GMP. IMP + Ammonia + NADP+ <=> GMP + NADPH + H+ (R01134, EC 1.7.1.7). Catalysed by GMP reductase: guaC (ACN6KS_29615).
- 3-Methyl-2-oxobutanoic acid <=> [Dihydrolipoyllysine-residue (2-methylpropanoyl)transferase] S-(2-methylpropanoyl)dihydrolipoyllysine. 3-Methyl-2-oxobutanoic acid + Enzyme N6-(lipoyl)lysine <=> [Dihydrolipoyllysine-residue (2-methylpropanoyl)transferase] S-(2-methylpropanoyl)dihydrolipoyllysine + CO2 (R01701, EC 1.2.4.4). Catalysed by 2-oxoisovalerate dehydrogenase E1 component subunit alpha: ACN6KS_21060.
- 2-Oxobutanoate <=> 2-(alpha-Hydroxypropyl)thiamine diphosphate. 2-Oxobutanoate + Thiamin diphosphate <=> 2-(alpha-Hydroxypropyl)thiamine diphosphate + CO2 (R10996, EC 1.2.4.4). Catalysed by 2-oxoisovalerate dehydrogenase E1 component subunit alpha: ACN6KS_21060.
- 2-(alpha-Hydroxypropyl)thiamine diphosphate <=> Enzyme N6-(S-propyldihydrolipoyl)lysine. 2-(alpha-Hydroxypropyl)thiamine diphosphate + Enzyme N6-(lipoyl)lysine <=> Enzyme N6-(S-propyldihydrolipoyl)lysine + Thiamin diphosphate (R10997, EC 1.2.4.4). Catalysed by 2-oxoisovalerate dehydrogenase E1 component subunit alpha: ACN6KS_21060.
- (S)-3-Methyl-2-oxopentanoic acid <=> [Dihydrolipoyllysine-residue (2-methylpropanoyl)transferase] S-(2-methylbutanoyl)dihydrolipoyllysine. (S)-3-Methyl-2-oxopentanoic acid + Enzyme N6-(lipoyl)lysine <=> [Dihydrolipoyllysine-residue (2-methylpropanoyl)transferase] S-(2-methylbutanoyl)dihydrolipoyllysine + CO2 (R04225, EC 1.2.4.4). Catalysed by 2-oxoisovalerate dehydrogenase E1 component subunit alpha: ACN6KS_21060.
- dUDP <=> dUMP. ATP + dUMP <=> ADP + dUDP (R02098, EC 2.7.4.9). Catalysed by dTMP kinase: tmk.
- UMP <=> Uracil. UMP + Diphosphate <=> Uracil + 5-Phospho-alpha-D-ribose 1-diphosphate (R00966, EC 2.4.2.9). Catalysed by uracil phosphoribosyltransferase: upp (ACN6KS_28415).
- Links Menaquinol and Menaquinone. 2 Menaquinol + Oxygen + n H+ <=> 2 Menaquinone + 2 H2O + n H+ (R09492, EC 7.1.1.5). Catalysed by cytochrome aa3-600 menaquinol oxidase subunit III: qoxC (ACN6KS_04660).
- alpha,alpha-Trehalose <=> D-Glucose. alpha,alpha-Trehalose + Orthophosphate <=> D-Glucose + beta-D-Glucose 1-phosphate (R02727, EC 2.4.1.64). Catalysed by alpha,alpha-trehalose phosphorylase: ACN6KS_08845.
- L-Arabinose <=> L-Ribulose (R01761, EC 5.3.1.4). Catalysed by L-arabinose isomerase: araA (ACN6KS_14750).
- 3-Hydroxyanthranilate <=> Cinnavalininate. 2 3-Hydroxyanthranilate + 4 Oxygen <=> Cinnavalininate + 2 Superoxide + 2 Hydrogen peroxide + 2 H+ (R02670, EC 1.11.1.6). Catalysed by catalase: katA (ACN6KS_04300).
- dGDP <=> dGTP. dGTP + Pyruvate <=> dGDP + Phosphoenolpyruvate (R01858, EC 2.7.1.40). Catalysed by pyruvate kinase: pyk.
- Links Enzyme N6-(lipoyl)lysine + 4-Methyl-2-oxopentanoate and [Dihydrolipoyllysine-residue (2-methylpropanoyl)transferase] S-(3-methylbutanoyl)dihydrolipoyllysine. 4-Methyl-2-oxopentanoate + Enzyme N6-(lipoyl)lysine <=> [Dihydrolipoyllysine-residue (2-methylpropanoyl)transferase] S-(3-methylbutanoyl)dihydrolipoyllysine + CO2 (R01702, EC 1.2.4.4). Catalysed by 2-oxoisovalerate dehydrogenase E1 component subunit alpha: ACN6KS_21060.
- Propanoate <=> Propanoyl-CoA. ATP + Propanoate + CoA <=> AMP + Diphosphate + Propanoyl-CoA (R00925, EC 6.2.1.1). Catalysed by acetyl-CoA synthetase: mbcS, acsA.
- N-Carbamoylputrescine <=> Putrescine. N-Carbamoylputrescine + H2O <=> Putrescine + CO2 + Ammonia (R01152, EC 3.5.1.53). Catalysed by N-carbamoylputrescine amidase: aguB (ACN6KS_01700).
- 3,4-Dihydroxymandelaldehyde <=> 3,4-Dihydroxyphenylethyleneglycol. 3,4-Dihydroxyphenylethyleneglycol + NAD+ <=> 3,4-Dihydroxymandelaldehyde + NADH + H+ (R04880, EC 1.1.1.1). Catalysed by acetaldehyde dehydrogenase / alcohol dehydrogenase: adhE.
- D-Galactose <=> D-Tagatose (R13545, EC 5.3.1.4). Catalysed by L-arabinose isomerase: araA.
- Ethanol <=> Acetaldehyde. Ethanol + NAD+ <=> Acetaldehyde + NADH + H+ (R00754, EC 1.1.1.1). Catalysed by acetaldehyde dehydrogenase / alcohol dehydrogenase: adhE.
- D-Ribose <=> D-Ribose 5-phosphate. ATP + D-Ribose <=> ADP + D-Ribose 5-phosphate (R01051, EC 2.7.1.15). Catalysed by ribokinase: rbsK (ACN6KS_04310).
- Butanal <=> Butanoyl-CoA. Butanal + CoA + NAD+ <=> Butanoyl-CoA + NADH + H+ (R01172, EC 1.2.1.10). Catalysed by acetaldehyde dehydrogenase / alcohol dehydrogenase: adhE.
- 2-Deoxy-D-ribose 5-phosphate <=> Deoxyribose. 2-Deoxy-D-ribose 5-phosphate + ADP <=> Deoxyribose + ATP (R02750, EC 2.7.1.15). Catalysed by ribokinase: rbsK.
- Carbamate <=> Carbamoyl phosphate. ATP + Carbamate <=> ADP + Carbamoyl phosphate (R01395, EC 6.3.5.5). Catalysed by carbamoyl-phosphate synthase large subunit: carB.
- Glutaminyl-tRNA <=> L-Glutamyl-tRNA(Gln). Glutaminyl-tRNA + L-Glutamate + Orthophosphate + ADP <=> L-Glutamyl-tRNA(Gln) + L-Glutamine + ATP + H2O (R03905, EC 6.3.5.7). Catalysed by aspartyl-tRNA(Asn)/glutamyl-tRNA(Gln) amidotransferase subunit B: gatB (ACN6KS_26225).
- L-Glutamyl-tRNA(Gln) <=> L-Glutamate. ATP + L-Glutamate + tRNA(Gln) <=> AMP + Diphosphate + L-Glutamyl-tRNA(Gln) (R03651, EC 6.1.1.24). Catalysed by nondiscriminating glutamyl-tRNA synthetase: gltX.
- trans-3-Chloroallyl aldehyde <=> trans-3-Chloro-2-propene-1-ol. trans-3-Chloro-2-propene-1-ol + NAD+ <=> trans-3-Chloroallyl aldehyde + NADH + H+ (R05233, EC 1.1.1.1). Catalysed by acetaldehyde dehydrogenase / alcohol dehydrogenase: adhE.
- cis-3-Chloroallyl aldehyde <=> cis-3-Chloro-2-propene-1-ol. cis-3-Chloro-2-propene-1-ol + NAD+ <=> cis-3-Chloroallyl aldehyde + NADH + H+ (R05234, EC 1.1.1.1). Catalysed by acetaldehyde dehydrogenase / alcohol dehydrogenase: adhE.
- Acyl-[acyl-carrier protein] + Malonyl-[acyl-carrier protein] <=> 3-Oxoacyl-[acyl-carrier protein] + CO2 + Acyl-carrier protein (R02768, EC 2.3.1.179). Catalysed by 3-oxoacyl-[acyl-carrier-protein] synthase II: fabF.

Other genes on the map:
- atpA (ACN6KS_28375): F-type H+/Na+-transporting ATPase subunit alpha [K02111; EC 7.1.2.2, 7.2.2.1]
- atpD (ACN6KS_28365): F-type H+/Na+-transporting ATPase subunit beta [K02112; EC 7.1.2.2, 7.2.2.1]
- qcrB (ACN6KS_20330): quinol---cytochrome c reductase cytochrome b subunit, bacillus type [K03887; EC 7.1.1.8]

This pathway is Metabolic pathways - Paenibacillus nitricinens.
KEGG pathway pnj01100
Class: Pathway map

Modules complete in this genome:
- De novo purine biosynthesis, PRPP + glutamine => IMP (M00048)
- Formaldehyde assimilation, ribulose monophosphate pathway (M00345)
- Cytochrome bc1 complex respiratory unit (M00151)
- Cytochrome aa3-600 menaquinol oxidase (M00416)
- Isoleucine biosynthesis, threonine => 2-oxobutanoate => isoleucine (M00570)
- F-type ATPase, prokaryotes and chloroplasts (M00157)
- UDP-GlcNAc biosynthesis, prokaryotes, Fru-6P => UDP-GlcNAc (M00909)
- UDP-MurNAc biosynthesis, Fru-6P => UDP-MurNAc (M00995)
- PreQ1 biosynthesis, GTP => 7-Aminomethyl-7-deazaguanine (M00988)
